PR_LR_Cellulose (itsamit/BovineGut), a genome-scale metabolic model of an organism or community that the file does not name: subsystems with one or two reactions
The model file names no subsystems; reactions are grouped by the subsystem or pathway that their identifiers have in BiGG, VMH, KEGG or MetaCyc, so a group may be only a fragment of its pathway.

Biosynthesis of siderophore group nonribosomal peptides
1. Isochorismate pyruvate-hydrolase (rxn02177_c0lr), EC 3.3.2.1
   Isochorismate + H2O → Pyruvate + 2,3-Dihydroxy-2,3-dihydrobenzoate  (c0lr)
   Genes: fig|6666666.1104740.peg.1889 or fig|6666666.1104740.peg.2172

S-adenosyl-L-methionine cycle I
1. S ribosylhomocysteine lyase (rxn05958_c0lr), EC 4.4.1.21
   S-Ribosylhomocysteine → Homocysteine + 4-5-dihydroxy-2-3-pentanedione  (c0lr)
   Genes: fig|6666666.1104740.peg.2068
2. S ribosylhomocysteine lyase (rxn05958_c0pr), EC 4.4.1.21
   S-Ribosylhomocysteine → Homocysteine + 4-5-dihydroxy-2-3-pentanedione  (c0pr)
   Genes: fig|6666666.670881.peg.123

superpathway of purines degradation in plants
1. Guanosine aminohydrolase (rxn01547_c0lr), EC 3.5.4.15
   Guanosine + H2O + H+ ⇌ NH3 + Xanthosine  (c0lr)
   Genes: fig|6666666.1104740.peg.2017
2. Guanosine aminohydrolase (rxn01547_c0pr), EC 3.5.4.15
   Guanosine + H2O + H+ ⇌ NH3 + Xanthosine  (c0pr)
   Genes: fig|6666666.670881.peg.490

(aminomethyl)phosphonate degradation
1. diphosphate phosphohydrolase (rxn00001_c0lr), EC 3.6.1.1
   H2O + PPi ⇌ 2 Phosphate + H+  (c0lr)
   Genes: fig|6666666.1104740.peg.1315

Phosphonate and phosphinate metabolism
1. CTP:ethanolamine-phosphate cytidylyltransferase (rxn02961_c0lr), EC 2.7.7.14
   Ciliatine + CTP ⇌ CMPciliatine + PPi + H+  (c0lr)
   Genes: fig|6666666.1104740.peg.1073
2. CTP:ethanolamine-phosphate cytidylyltransferase (rxn02961_c0pr), EC 2.7.7.14
   Ciliatine + CTP ⇌ CMPciliatine + PPi + H+  (c0pr)
   Genes: fig|6666666.670881.peg.2664

pyruvate fermentation to opines
1. N D 1 carboxyethyl beta alanine NAD plus oxidoreductase beta alanine forming (rxn00655_c0lr), EC 1.5.1.26
   beta-Alanopine + H2O + NAD ⇌ NADH + Pyruvate + H+ + beta-Alanine  (c0lr)
   Genes: fig|6666666.1104740.peg.1174
2. N D 1 carboxyethyl beta alanine NAD plus oxidoreductase beta alanine forming (rxn00655_c0pr), EC 1.5.1.26
   beta-Alanopine + H2O + NAD ⇌ beta-Alanine + NADH + Pyruvate + H+  (c0pr)
   Genes: fig|6666666.670881.peg.1348

L-proline biosynthesis II (from arginine)
1. L-Citrulline N5-carbamoyldihydrolase (rxn00465_c0lr), EC 3.5.1.20
   Citrulline + H2O + 2 H+ ⇌ CO2 + NH3 + Ornithine  (c0lr)
   Genes: fig|6666666.1104740.peg.103

poly(ribitol phosphate) wall teichoic acid biosynthesis I (B. subtilis)
1. UDP N acetyl D mannosamine N acetyl beta D glucosaminyldiphosphoundecaprenol beta 1 4 N acetylmannosaminyltransferase (rxn03852_c0lr), EC 2.4.1.187
   UDP-N-acetyl-D-mannosamine + Undecaprenyl diphospho N-acetyl-glucosamine ⇌ N-Acetyl-beta-D-mannosaminyl-1,4-N-acetyl-D- glucosaminyldiphosphoundecaprenol + UDP  (c0lr)
   Genes: fig|6666666.1104740.peg.486
2. UDP-N-acetyl-D-mannosamine:N-acetyl-beta-D-glucosaminyldiphosphoundecaprenol beta-1,4-N-acetylmannosaminyltransferase (rxn03852_c0pr), EC 2.4.1.187
   UDP-N-acetyl-D-mannosamine + Undecaprenyl diphospho N-acetyl-glucosamine ⇌ UDP + N-Acetyl-beta-D-mannosaminyl-1,4-N-acetyl-D- glucosaminyldiphosphoundecaprenol  (c0pr)

fructan biosynthesis
1. sucrose sucrose 1 beta D fructosyltransferase (rxn00012_c0lr), EC 2.4.1.99
   2 Sucrose ⇌ 1F-beta-D-Fructosylsucrose + D-Glucose  (c0lr)
   Genes: fig|6666666.1104740.peg.1708

glycerol degradation I
1. glycerol transport in/out via diffusion reversible (rxn05581_c0lr)
   Glycerol [c0lr] ⇌ Glycerol [extracellular space]
   Genes: fig|6666666.1104740.peg.1525 or fig|6666666.1104740.peg.938

citrate lyase activation
1. ATP 3 dephospho CoA 5 triphosphoribosyltransferase (rxn09320_c0lr), EC 2.4.2.52, 2.7.8.25
   ATP + Dephospho-CoA ⇌ 2'-(5''-triphosphoribosyl)-3'-dephospho-CoA + Adenine  (c0lr)
   Genes: fig|6666666.1104740.peg.1407
2. ATP 3 dephospho CoA 5 triphosphoribosyltransferase (rxn09320_c0pr), EC 2.4.2.52, 2.7.8.25
   ATP + Dephospho-CoA ⇌ 2'-(5''-triphosphoribosyl)-3'-dephospho-CoA + Adenine  (c0pr)
   Genes: fig|6666666.670881.peg.2380

Clavulanic acid biosynthesis
1. rxn03762 (rxn03762_c0lr), EC 2.5.1.66
   L-Arginine + Glyceraldehyde3-phosphate ⇌ L-N2-(2-Carboxyethyl)arginine + Phosphate + H+  (c0lr)
   Genes: fig|6666666.1104740.peg.248 or fig|6666666.1104740.peg.1210
2. rxn03762 (rxn03762_c0pr), EC 2.5.1.66
   L-Arginine + Glyceraldehyde3-phosphate ⇌ L-N2-(2-Carboxyethyl)arginine + Phosphate + H+  (c0pr)
   Genes: fig|6666666.670881.peg.3065

Synthesis and degradation of ketone bodies
1. acetyl CoA acetoacetyl CoA C acetyltransferase thioester hydrolysing carboxymethyl forming (rxn01454_c0lr), EC 2.3.3.10, 4.1.3.5
   Acetoacetyl-CoA + H2O + Acetyl-CoA → HMG-CoA + CoA + H+  (c0lr)
   Genes: fig|6666666.1104740.peg.1098

succinoglycan biosynthesis
1. UDP galactose:undecaprenyl-phosphate galactose phosphotransferase (rxn01119_c0lr), EC 2.7.8.6
   UDP-galactose + Undecaprenylphosphate ⇌ alpha-D-Galactosyl-diphosphoundecaprenol + UMP  (c0lr)
   Genes: fig|6666666.1104740.peg.1378
2. UDP galactose:undecaprenyl-phosphate galactose phosphotransferase (rxn01119_c0pr), EC 2.7.8.6
   UDP-galactose + Undecaprenylphosphate ⇌ alpha-D-Galactosyl-diphosphoundecaprenol + UMP  (c0pr)
   Genes: fig|6666666.670881.peg.1453

rubber biosynthesis
1. Farnesyl diphosphate Isopentenyl diphosphate farnesyl cistransferase (rxn03843_c0lr), EC 2.5.1.-
   Farnesyldiphosphate + Isopentenyldiphosphate → trans,trans,cis-Geranylgeranyl diphosphate + PPi + H+  (c0lr)
   Genes: fig|6666666.1104740.peg.1239
2. Farnesyl diphosphate Isopentenyl diphosphate farnesyl cistransferase (rxn03843_c0pr), EC 2.5.1.-
   Isopentenyldiphosphate + Farnesyldiphosphate → trans,trans,cis-Geranylgeranyl diphosphate + PPi + H+  (c0pr)
   Genes: fig|6666666.670881.peg.2392

glycerol degradation V
1. Phosphoenolpyruvate:glycerone phosphotransferase (rxn00745_c0lr), EC 2.7.1.121
   Phosphoenolpyruvate + Glycerone ⇌ Pyruvate + Glycerone-phosphate  (c0lr)
   Genes: fig|6666666.1104740.peg.1526 or fig|6666666.1104740.peg.1526 or fig|6666666.1104740.peg.1527 or fig|6666666.1104740.peg.1528 or fig|6666666.1104740.peg.1529

Fatty Acid Degradation
1. primary_alcohol:NAD+ oxidoreductase (rxn05871_c0lr), EC 1.1.1.1, 1.1.1.71
   1-Alcohol + NAD ⇌ RCHO + NADH + H+  (c0lr)
   Genes: fig|6666666.1104740.peg.721 or fig|6666666.1104740.peg.1872 or fig|6666666.1104740.peg.1532
2. Acetyl-CoA:acetyl-CoA C-acetyltransferase (rxn00178_c0lr), EC 2.3.1.9
   2 Acetyl-CoA → CoA + Acetoacetyl-CoA  (c0lr)
   Genes: unknown gene

heterolactic fermentation
1. rxn11040 (rxn11040_c0lr), EC 1.1.1.343, 1.1.1.44
   6-Phospho-D-gluconate + NAD ⇌ NADH + CO2 + D-Ribulose5-phosphate  (c0lr)
   Genes: fig|6666666.1104740.peg.2214

ATP biosynthesis
1. F1 ATPase (rxn10042_c0lr), EC 3.6.3.14, 7.1.2.2
   ADP + Phosphate ⇌ H2O + ATP + 3 H+  (c0lr)
   Genes: (fig|6666666.1104740.peg.1403) and unknown gene and (fig|6666666.1104740.peg.1402) and (fig|6666666.1104740.peg.1399) and unknown genes and (fig|6666666.1104740.peg.1400) and (fig|6666666.1104740.peg.1401) and unknown gene
2. F1 ATPase (rxn10042_c0pr), EC 3.6.3.14, 7.1.2.2
   ADP [c0pr] + Phosphate [c0pr] + 4 H+ [extracellular space] → H2O [c0pr] + ATP [c0pr] + 3 H+ [c0pr]
   Genes: unknown genes and fig|6666666.670881.peg.1261 and fig|6666666.670881.peg.1267 and unknown gene and fig|6666666.670881.peg.1265 and fig|6666666.670881.peg.1266 and fig|6666666.670881.peg.1260 and fig|6666666.670881.peg.1259 Closed in the default model.

Caprolactam degradation
1. Cyclohexylamine:oxygen oxidoreductase (deaminating) (rxn01600_c0lr), EC 1.4.3.12
   Cyclohexanamine + H2O + O2 ⇌ Cyclohexanone + NH3 + H2O2  (c0lr)
   Genes: fig|6666666.1104740.peg.754
2. Cyclohexylamine:oxygen oxidoreductase (deaminating) (rxn01600_c0pr), EC 1.4.3.12
   Cyclohexanamine + H2O + O2 ⇌ Cyclohexanone + NH3 + H2O2  (c0pr)
   Genes: fig|6666666.670881.peg.2099

superpathway of methylglyoxal degradation
1. D-lactate dehydrogenase (rxn08783_c0lr), EC 1.1.-.-, 1.1.2.4, 1.1.5.-
   D-Lactate + Ubiquinone-8 → Pyruvate + Ubiquinol-8  (c0lr)
   Genes: fig|6666666.1104740.peg.813

dibenzothiophene desulfurization
1. 2'-hydroxybiphenyl-2-sulfinate sulfohydrolase (rxn05060_c0lr), EC 3.13.1.3
   2'-Hydroxybiphenyl-2-sulfinate + H2O ⇌ 2-Biphenylol + Sulfite  (c0lr)
   Genes: fig|6666666.1104740.peg.168

lactose degradation II
1. 3-Ketolactose galactohydrolase (rxn03273_c0lr), EC 3.2.1.23
   3-Ketolactose + H2O ⇌ 3-Keto-beta-D-galactose + beta-D-Glucose  (c0lr)
   Genes: fig|6666666.1104740.peg.1505
2. 3-Ketolactose galactohydrolase (rxn03273_c0pr), EC 3.2.1.23
   3-Ketolactose + H2O ⇌ 3-Keto-beta-D-galactose + beta-D-Glucose  (c0pr)
   Genes: fig|6666666.670881.peg.1600 or fig|6666666.670881.peg.78 or fig|6666666.670881.peg.1651 or fig|6666666.670881.peg.2892 or fig|6666666.670881.peg.1140 or fig|6666666.670881.peg.713 or fig|6666666.670881.peg.714 or fig|6666666.670881.peg.2010 or fig|6666666.670881.peg.1679 or fig|6666666.670881.peg.1545

Carotenoid biosynthesis
1. violaxanthin-neoxanthin isomerase (epoxide-opening) (rxn04757_c0lr), EC 5.3.99.9
   Violaxanthin ⇌ Neoxanthin  (c0lr)
   Genes: fig|6666666.1104740.peg.1552 or fig|6666666.1104740.peg.794 or fig|6666666.1104740.peg.1808 or fig|6666666.1104740.peg.1416 or fig|6666666.1104740.peg.498
2. violaxanthin neoxanthin isomerase epoxide opening (rxn04760_c0lr), EC 5.3.99.9
   9'-cis-Neoxanthin ⇌ 9-cis-Violaxanthin  (c0lr)
   Genes: fig|6666666.1104740.peg.1808 or fig|6666666.1104740.peg.794 or fig|6666666.1104740.peg.498 or fig|6666666.1104740.peg.1416 or fig|6666666.1104740.peg.1552

Metabolism of xenobiotics by cytochrome P450
1. Trichloroethanol:NAD+ oxidoreductase (rxn04908_c0lr), EC 1.1.1.1
   Chloral hydrate + NADH + H+ ⇌ Trichloroethanol + H2O + NAD  (c0lr)
   Genes: fig|6666666.1104740.peg.1872 or fig|6666666.1104740.peg.721 or fig|6666666.1104740.peg.1532

L-lysine biosynthesis V
1. rxn04658 (rxn04658_c0lr), EC 1.2.1.-
   N2-Acetyl-L-aminoadipyl-delta-phosphate + NADPH + H+ → N2-Acetyl-L-aminoadipate semialdehyde + NADP + Phosphate  (c0lr)
   Genes: fig|6666666.1104740.peg.1033
2. rxn04658 (rxn04658_c0pr), EC 1.2.1.-
   N2-Acetyl-L-aminoadipyl-delta-phosphate + NADPH + H+ → N2-Acetyl-L-aminoadipate semialdehyde + NADP + Phosphate  (c0pr)
   Genes: fig|6666666.670881.peg.47

Sesquiterpenoid and triterpenoid biosynthesis
1. 2E 6E farnesyl diphosphate lyase 3E 6E alpha farnesene forming (rxn14294_c0lr), EC 4.2.3.46
   Farnesyldiphosphate ⇌ alpha-Farnesene + PPi + H+  (c0lr)
   Genes: fig|6666666.1104740.peg.1744
2. 2E 6E farnesyl diphosphate lyase 3E 6E alpha farnesene forming (rxn14294_c0pr), EC 4.2.3.46
   Farnesyldiphosphate ⇌ alpha-Farnesene + PPi + H+  (c0pr)
   Genes: fig|6666666.670881.peg.558

Styrene degradation
1. AMID5 (rxn03839_c0lr), EC 3.5.1.4
   Acrylamide + H2O → Acrylate + NH3  (c0lr)
   Genes: fig|6666666.1104740.peg.418

C5-Branched dibasic acid metabolism
1. methyloxaloacetate carboxy lyase 2 oxobutanoate forming (rxn00736_c0lr), EC 4.1.1.3
   CO2 + 2-Oxobutyrate ⇌ Methyloxaloacetate + H+  (c0lr)
   Genes: fig|6666666.1104740.peg.1286

Tyrosine metabolism
1. 3,4-Dihydroxyphenylethyleneglycol:NAD+ oxidoreductase (rxn03333_c0lr), EC 1.1.1.1
   3,4-Dihydroxyphenylethyleneglycol + NAD ⇌ 3,4-Dihydroxymandelaldehyde + NADH + H+  (c0lr)
   Genes: fig|6666666.1104740.peg.1872 or fig|6666666.1104740.peg.721 or fig|6666666.1104740.peg.1532
2. S-Adenosyl-L-methionine:tyramine N-methyltransferase (rxn01717_c0pr), EC 2.1.1.27
   Tyramine + S-Adenosyl-L-methionine ⇌ N-Methyltyramine + S-Adenosyl-homocysteine + H+  (c0pr)
   Genes: fig|6666666.670881.peg.1148

sedoheptulose bisphosphate bypass
1. ATP:Sedoheptulose 7-phosphate 1-phosphotransferase (rxn01343_c0lr), EC 2.7.1.11
   ATP + Sedoheptulose7-phosphate ⇌ ADP + H+ + Sedoheptulose 1,7-bisphosphate  (c0lr)
   Genes: fig|6666666.1104740.peg.810 or fig|6666666.1104740.peg.1838 or fig|6666666.1104740.peg.1724
2. ATP:Sedoheptulose 7-phosphate 1-phosphotransferase (rxn01343_c0pr), EC 2.7.1.11
   ATP + Sedoheptulose7-phosphate ⇌ ADP + H+ + Sedoheptulose 1,7-bisphosphate  (c0pr)
   Genes: fig|6666666.670881.peg.1269 or fig|6666666.670881.peg.2978 or fig|6666666.670881.peg.2977

pentose phosphate pathway (oxidative branch) I
1. D glucose 6 phosphate NADP plus 1 oxidoreductase (rxn00604_c0lr), EC 1.1.1.363, 1.1.1.49
   NADP + D-glucose-6-phosphate ⇌ NADPH + H+ + 6-phospho-D-glucono-1-5-lactone  (c0lr)
   Genes: fig|6666666.1104740.peg.1452

2'-deoxymugineic acid phytosiderophore biosynthesis
1. S adenosyl L methionine S adenosyl L methionine 3 amino 3 carboxypropyltransferase (rxn00055_c0lr), EC 2.5.1.43
   3 S-Adenosyl-L-methionine ⇌ Nicotianamine + 4 H+ + 3 5-Methylthioadenosine  (c0lr)
   Genes: fig|6666666.1104740.peg.563
2. S adenosyl L methionine S adenosyl L methionine 3 amino 3 carboxypropyltransferase (rxn00055_c0pr), EC 2.5.1.43
   3 S-Adenosyl-L-methionine ⇌ Nicotianamine + 4 H+ + 3 5-Methylthioadenosine  (c0pr)
   Genes: fig|6666666.670881.peg.2916

superpathway of pentose and pentitol degradation
1. D-Arabinonate hydro-lyase (rxn02172_c0lr), EC 4.2.1.5
   D-Arabinonate ⇌ 2-Dehydro-3-deoxy-D-xylonate + H2O  (c0lr)
   Genes: fig|6666666.1104740.peg.1641

L-leucine degradation I
1. 4 methyl 2 oxopentanoate NAD plus oxidoreductase CoA mehtylpropanoylating (rxn01207_c0lr), EC 1.2.1.25
   CoA + NAD + 4MOP → Isovaleryl-CoA + NADH + CO2  (c0lr)
   Genes: unknown gene
2. 4 methyl 2 oxopentanoate NAD plus oxidoreductase CoA mehtylpropanoylating (rxn01207_c0pr), EC 1.2.1.25
   4MOP + CoA + NAD → Isovaleryl-CoA + CO2 + NADH  (c0pr)
   Genes: unknown gene

enterobacterial common antigen biosynthesis
1. UDP N acetyl D glucosamine undecaprenyl phosphate N acetyl D glucosamine phosphotransferase (rxn08040_c0lr), EC 2.7.8.33
   Undecaprenylphosphate + UDP-N-acetylglucosamine → Undecaprenyl diphospho N-acetyl-glucosamine + UMP  (c0lr)
   Genes: unknown gene
2. UDP N acetyl D glucosamine undecaprenyl phosphate N acetyl D glucosamine phosphotransferase (rxn08040_c0pr), EC 2.7.8.33
   UDP-N-acetylglucosamine + Undecaprenylphosphate ⇌ Undecaprenyl diphospho N-acetyl-glucosamine + UMP  (c0pr)
   Genes: fig|6666666.670881.peg.110

L-isoleucine degradation I
1. S 3 methyl 2 oxopentanoate NAD plus 2 oxidoreductase CoA methylbutanoylating (rxn02269_c0lr), EC 1.2.1.-, 1.2.1.25
   CoA + 3MOP + NAD → 2-Methylbutyryl-CoA + NADH + CO2  (c0lr)
   Genes: unknown gene
2. S 3 methyl 2 oxopentanoate NAD plus 2 oxidoreductase CoA methylbutanoylating (rxn02269_c0pr), EC 1.2.1.-, 1.2.1.25
   3MOP + NAD + CoA → NADH + 2-Methylbutyryl-CoA + CO2  (c0pr)
   Genes: unknown gene

superpathway of branched chain amino acid biosynthesis
1. (R)-2,3-Dihydroxy-3-methylbutanoate:NADP+ oxidoreductase (isomerizing) (rxn15466_c0lr), EC 1.1.1.86
   NADP + (2R)-2,3-dihydroxy-3-methylbutanoate ⇌ (2S)-2-hydroxy-2-methyl-3-oxobutanoate + NADPH + H+  (c0lr)
2. ketol-acid reductoisomerase (2-Acetolactate) (rxn08764_c0pr), EC 1.1.1.86
   2-Aceto-2-hydroxybutanoate + H+ + NADPH → 2,3-Dihydroxy-3-methylvalerate + NADP  (c0pr)
   Genes: unknown gene

Tropane, piperidine and pyridine alkaloid biosynthesis
1. Putrescine:putrescine 4-aminobutyltransferase (ammonia-forming) (rxn00015_c0lr), EC 2.5.1.44
   2 Putrescine ⇌ Homospermidine + NH3  (c0lr)

superpathway of (Kdo)2-lipid A biosynthesis
1. D arabinose 5 phosphate aldose ketose isomerase (rxn01117_c0pr), EC 5.3.1.13
   D-Arabinose5-phosphate ⇌ D-Ribulose5-phosphate  (c0pr)
   Genes: fig|6666666.670881.peg.1359

Ethylbenzene degradation
1. 2-Hydroxy-6-oxo-octa-2,4-dienoate acylhydrolase (rxn03667_c0pr), EC 3.7.1.-
   2-Hydroxy-6-oxo-octa-2,4-dienoate + H2O ⇌ Propionate + Oxopent-4-enoate + H+  (c0pr)
   Genes: fig|6666666.670881.peg.1149

Biosynthesis of 12-, 14- and 16-membered macrolides
1. dTDP 3 dimethylamino 3 4 6 trideoxy alpha D glucopyranose 10 deoxymethynolide 3 dimethylamino 4 6 dideoxy alpha D glucosyltransferase (rxn04321_c0pr), EC 2.4.1.277
   dTDP-D-desosamine + 10-Deoxymethynolide ⇌ dTDP + YC-17  (c0pr)
   Genes: fig|6666666.670881.peg.1815
2. dTDP 3 dimethylamino 3 4 6 trideoxy alpha D glucopyranose narbonolide 3 dimethylamino 4 6 dideoxy alpha D glucosyltransferase (rxn04322_c0pr), EC 2.4.1.277
   Narbonolide + dTDP-D-desosamine ⇌ Narbomycin + dTDP  (c0pr)
   Genes: fig|6666666.670881.peg.1815

2-deoxy-D-glucose 6-phosphate degradation
1. 2-deoxy-D-gluconate 3-dehydrogenase (rxn02842_c0pr), EC 1.1.1.125
   2-Deoxy-D-gluconate + NAD ⇌ 3-Dehydro-2-deoxy-D-gluconate + NADH + H+  (c0pr)
   Genes: fig|6666666.670881.peg.2410

1,3-propanediol biosynthesis (engineered)
1. D-glucose transport in via proton symport (rxn05573_c0pr)
   D-Glucose [extracellular space] + H+ [extracellular space] ⇌ D-Glucose [c0pr] + H+ [c0pr]
   Genes: fig|6666666.670881.peg.2163

Arachidonic acid metabolism
1. Glutathione: 15-HPETE oxidoreductase (rxn04841_c0pr), EC 1.11.1.9
   2 GSH + 15(S)-HPETE ⇌ Oxidized glutathione + 15(S)-HETE + H2O  (c0pr)
   Genes: fig|6666666.670881.peg.1416 or fig|6666666.670881.peg.2912
2. Glutathione: 5-HPETE oxidoreductase (rxn04840_c0pr), EC 1.11.1.9
   5(S)-HPETE + 2 GSH ⇌ 5-HETE + H2O + Oxidized glutathione  (c0pr)
   Genes: fig|6666666.670881.peg.1416 or fig|6666666.670881.peg.2912

Lipoic acid metabolism
1. ATP:lipoate adenylyltransferase (rxn07584_c0pr), EC 2.7.7.63
   Lipoate + ATP ⇌ Lipoyl-AMP + PPi  (c0pr)
   Genes: fig|6666666.670881.peg.2160

Indole alkaloid biosynthesis
1. S Adenosyl L methionine 16 methoxy 2 3 dihydro 3 hydroxytabersonine N methyltransferase (rxn02819_c0pr), EC 2.1.1.99
   16-Methoxy-2,3-dihydro-3-hydroxytabersonine + S-Adenosyl-L-methionine ⇌ Deacetoxyvindoline + S-Adenosyl-homocysteine + H+  (c0pr)
   Genes: fig|6666666.670881.peg.2566

DDT degradation
1. rxn06905 (rxn06905_c0pr), EC 3.7.1.-
   6-Oxo-2-hydroxy-7-(4'-chlorophenyl)-3,8,8-trichloroocta-2E,4E,7E- trienoate + H2O ⇌ 2-(4'-Chlorophenyl)-3,3-dichloropropenoate + 2-Hydroxy-3-chloropenta-2,4-dienoate + H+  (c0pr)
   Genes: fig|6666666.670881.peg.1149

glucose and glucose-1-phosphate degradation
1. D-Glucose-1-phosphate phosphohydrolase (rxn00221_c0pr), EC 3.1.3.10
   H2O + Glucose-1-phosphate → Phosphate + D-Glucose  (c0pr)
   Genes: fig|6666666.670881.peg.2917

Phenylpropanoid biosynthesis
1. beta-D-Glucosyl-2-coumarinate glucohydrolase (rxn03402_c0pr), EC 3.2.1.21
   beta-D-Glucosyl-2-coumarinate + H2O ⇌ 2-Coumarinate + D-Glucose  (c0pr)
   Genes: fig|6666666.670881.peg.1229

superpathway of phospholipid biosynthesis II (plants)
1. CTP:N-methylethanolamine-phosphate cytidylyltransferase (rxn02421_c0pr), EC 2.7.7.57
   N-Methylethanolamine phosphate + CTP ⇌ CDP-N-methylethanolamine + PPi  (c0pr)
   Genes: fig|6666666.670881.peg.2043

Dioxin degradation
1. 2-Hydroxy-6-oxo-(2'-aminophenyl)-hexa-2,4-dienoate benzoylhydrolase (rxn03666_c0pr), EC 3.7.1.-, 3.7.1.13
   2-Hydroxy-6-oxo-(2'-aminophenyl)-hexa-2,4-dienoate + H2O ⇌ H+ + Anthranilate + Oxopent-4-enoate  (c0pr)
   Genes: fig|6666666.670881.peg.1149

Xylene degradation
1. 2-Hydroxy-6-oxo-7-methylocta-2,4-dienoate acylhydrolase (rxn03665_c0pr), EC 3.7.1.-
   2-Hydroxy-6-oxo-7-methylocta-2,4-dienoate + H2O ⇌ Isobutyrate + H+ + Oxopent-4-enoate  (c0pr)
   Genes: fig|6666666.670881.peg.1149
2. 2-hydroxymuconic semi-aldehyde (m-xylene) (rxn03486_c0pr), EC 3.7.1.-
   Acetate + H+ + Oxopent-4-enoate ⇌ 2-Hydroxy-6-oxo-hept-2,4-dienoate + H2O  (c0pr)
   Genes: fig|6666666.670881.peg.1149

aerobic respiration I (cytochrome c)
1. fumarate reductase complex ie FRD involved in anaerobic respiration repressed in aerobic respiration (rxn09272_c0pr), EC 1.3.5.1, 1.3.99.1
   Fumarate + Ubiquinol-8 → Succinate + Ubiquinone-8  (c0pr)
   Genes: fig|6666666.670881.peg.2548 or (fig|6666666.670881.peg.2548 and fig|6666666.670881.peg.2547)

Fatty acid elongation
1. Palmitoyl-CoA hydrolase (rxn00943_c0pr), EC 3.1.2.2, 3.1.2.22
   H2O + Palmitoyl-CoA ⇌ CoA + H+ + Palmitate  (c0pr)
   Genes: fig|6666666.670881.peg.667

Zeatin biosynthesis
1. 2-Isopentenyl-diphosphate:ATP delta2-isopentenyltransferase (rxn07841_c0pr), EC 2.5.1.-, 2.5.1.112
   ATP + DMAPP ⇌ Isopentenyl-ATP + PPi + H+  (c0pr)
   Genes: fig|6666666.670881.peg.2373
2. 2-Isopentenyl-diphosphate:ADP delta2-isopentenyltransferase (rxn07842_c0pr), EC 2.5.1.-, 2.5.1.112
   ADP + DMAPP ⇌ Isopentenyl-ADP + PPi + H+  (c0pr)
   Genes: fig|6666666.670881.peg.2373

long-chain fatty acid activation
1. acyl coenzyme A ligase (rxn09449_c0pr), EC 6.2.1.3
   ATP + CoA + ocdca → PPi + AMP + H+ + strcoa  (c0pr)
   Genes: fig|6666666.670881.peg.481 or fig|6666666.670881.peg.1372 or fig|6666666.670881.peg.2608 or fig|6666666.670881.peg.1371
2. acyl coenzyme A ligase (rxn05736_c0pr), EC 6.2.1.3
   Myristic acid + ATP + CoA → PPi + AMP + H+ + Myristoyl-CoA  (c0pr)
   Genes: fig|6666666.670881.peg.2608 or fig|6666666.670881.peg.1371 or fig|6666666.670881.peg.1372 or fig|6666666.670881.peg.481

Carbon fixation pathways in prokaryotes
1. Succinate:(acceptor) oxidoreductase (rxn00288_c0pr), EC 1.3.99.1
   Fumarate + FADH2 → FAD + Succinate + H+  (c0pr)
   Genes: fig|6666666.670881.peg.2548 and unknown gene and fig|6666666.670881.peg.2547

superpathway of phospholipid biosynthesis I (bacteria)
1. acyl CoA sn glycerol 3 phosphate 1 O acyltransferase (rxn10204_c0pr), EC 2.3.1.15
   Glycerol-3-phosphate + strcoa → 1-octadecanoyl-sn-glycerol 3-phosphate + CoA  (c0pr)
   Genes: unknown gene

Lipid A-core biosynthesis (E. coli K-12)
1. heptosyltransferase I (LPS core synthesis) (rxn08710_c0pr), EC 2.4.-.-
   3 H+ + kdo2-lipid a + ADP-L-glycero-D-manno-heptose → heptosyl-kdo2-lipidA + ADP  (c0pr)
   Genes: unknown gene
2. heptosyltransferase II (LPS core synthesis) (rxn08711_c0pr), EC 2.-.-.-
   heptosyl-kdo2-lipidA + ADP-L-glycero-D-manno-heptose → heptosyl-heptosyl-kdo2-lipidA + ADP  (c0pr)
   Genes: unknown gene

L-lysine biosynthesis I
1. L Aspartate 4 semialdehyde hydro lyase adding pyruvate and cyclizing (rxn01644_c0pr), EC 4.2.1.52
   L-Aspartate4-semialdehyde + Pyruvate → Dihydrodipicolinate + 2 H2O + H+  (c0pr)
   Genes: unknown gene

Butirosin and neomycin biosynthesis
1. FMNH2:NAD+ oxidoreductase (rxn03974_c0pr), EC 1.5.1.-, 1.5.1.29, 1.5.1.39
   NADH + FMN + H+ → NAD + FMNH2  (c0pr)

aminopropanol phosphate biosynthesis II
1. L-2-amino-3-oxobutanoate decarboxylation (spontaneous) (rxn02666_c0pr)
   L-2-Amino-acetoacetate + H+ → CO2 + Aminoacetone  (c0pr)